One subsystem of AGORA 1.03 Escherichia coli UTI89 (UPEC), a genome-scale metabolic model of Escherichia coli UTI89 (UPEC): 5 reactions and 5 genes.

- ATP + proton + propionate → Propinol adenylate + Diphosphate in the cytosol. Propanoate:CoA ligase (AMP-forming) irreversible, encoded by 364106.8.peg.4535.
- Propinol adenylate + Coenzyme A ⇌ AMP + proton + Propanoyl-CoA in the cytosol. Propinol Adenylate:Coa Ligase (AMP-Forming) Ec:6.2.1.17 Ec:6.2.1.1, encoded by 364106.8.peg.4535.
- ATP + D-glycerate → 3-Phospho-D-glycerate + ADP + proton in the cytosol. ATP:(R)-Glycerate 3-Phosphotransferase Ec:2.7.1.31, encoded by 364106.8.peg.4898 or 364106.8.peg.648.
- Isocitrate + Nicotinamide adenine dinucleotide phosphate ⇌ oxalatosuccinate(3-) + proton + Nicotinamide adenine dinucleotide phosphate - reduced in the cytosol. Isocitrate:NADP+ Oxidoreductase (Decarboxylating) Ec:1.1.1.42, encoded by 364106.8.peg.1339 or 364106.8.peg.1399.
- oxalatosuccinate(3-) + proton → 2-Oxoglutarate + carbon dioxide in the cytosol. Oxalosuccinate:NADP+ Oxidoreductase (Decarboxylating) Ec:1.1.1.42, encoded by 364106.8.peg.1339 or 364106.8.peg.1399.

Subsystem: Unassigned